Glycerolipid metabolism in Saccharomyces cerevisiae S288C
Subsystem of The Consensus Genome-Scale Metabolic Model of Yeast (hongzhonglu/digital_cell_course), a genome-scale metabolic model of Saccharomyces cerevisiae S288C. It holds 80 reactions and 21 genes.

1. alcohol dehydrogenase (glycerol, NADP), EC 1.1.1.-, 1.1.1.21
   D-glyceraldehyde + H+ + NADPH → glycerol + NADP(+)  (cytoplasm)
   Genes: YPR1 or GRE3
   Evidence: PMID 12210903

2. dihydroxyacetone kinase, EC 2.7.1.28, 2.7.1.29
   ATP + glycerone → ADP + dihydroxyacetone phosphate + H+  (cytoplasm)
   Genes: DAK2 or DAK1

3. glycerol-3-phosphatase, EC 3.1.3.21
   glycerol 3-phosphate + H2O → glycerol + phosphate  (cytoplasm)
   Genes: GPP2 or GPP1

4. glycerol-3-phosphate acyltransferase (16:0), ER membrane, EC 2.3.1.15, 2.3.1.42
   2 H+ + palmitoyl-CoA + glycerol 3-phosphate → CoA + 1-acyl-sn-glycerol 3-phosphate (16:0)  (endoplasmic reticulum membrane)
   Genes: SCT1 or GPT2
   Evidence: PMID 22345606
   Note: model.S(1281,1000) curated (PR #222)

5. 1-acyl-sn-glycerol-3-phosphate acyltransferase (1-16:0, 2-16:1), ER membrane, EC 2.3.1.23, 2.3.1.51
   palmitoleoyl-CoA(4-) + 1-acyl-sn-glycerol 3-phosphate (16:0) → CoA + phosphatidate (1-16:0, 2-16:1)  (endoplasmic reticulum membrane)
   Genes: ALE1
   Evidence: PMID 22345606

6. PA phosphatase (1-16:0, 2-16:1), ER membrane, EC 3.1.3.4
   H2O + phosphatidate (1-16:0, 2-16:1) → 2 H+ + phosphate + diglyceride (1-16:0, 2-16:1)  (endoplasmic reticulum membrane)
   Genes: PAH1
   Evidence: PMID 22345606
   Note: model.S(1281,1036) curated (PR #222)

7. 1-acyl-sn-glycerol-3-phosphate acyltransferase (1-16:0, 2-18:1), ER membrane, EC 2.3.1.23, 2.3.1.51
   oleoyl-CoA + 1-acyl-sn-glycerol 3-phosphate (16:0) → CoA + phosphatidate (1-16:0, 2-18:1)  (endoplasmic reticulum membrane)
   Genes: SLC1 or ALE1
   Evidence: PMID 22345606

8. PA phosphatase (1-16:0, 2-18:1), ER membrane, EC 3.1.3.4
   H2O + phosphatidate (1-16:0, 2-18:1) → 2 H+ + phosphate + diglyceride (1-16:0, 2-18:1)  (endoplasmic reticulum membrane)
   Genes: PAH1
   Evidence: PMID 22345606
   Note: model.S(1281,1037) curated (PR #222)

9. glycerol-3-phosphate acyltransferase (16:1), ER membrane, EC 2.3.1.15, 2.3.1.42
   2 H+ + palmitoleoyl-CoA(4-) + glycerol 3-phosphate → CoA + 1-acyl-sn-glycerol 3-phosphate (16:1)  (endoplasmic reticulum membrane)
   Genes: SCT1 or GPT2
   Evidence: PMID 22345606
   Note: model.S(1281,1001) curated (PR #222)

10. 1-acyl-sn-glycerol-3-phosphate acyltransferase (1-16:1, 2-16:1), ER membrane, EC 2.3.1.23, 2.3.1.51
   palmitoleoyl-CoA(4-) + 1-acyl-sn-glycerol 3-phosphate (16:1) → CoA + phosphatidate (1-16:1, 2-16:1)  (endoplasmic reticulum membrane)
   Genes: ALE1
   Evidence: PMID 22345606

11. PA phosphatase (1-16:1, 2-16:1), ER membrane, EC 3.1.3.4
   H2O + phosphatidate (1-16:1, 2-16:1) → 2 H+ + phosphate + diglyceride (1-16:1, 2-16:1)  (endoplasmic reticulum membrane)
   Genes: PAH1
   Evidence: PMID 22345606
   Note: model.S(1281,1038) curated (PR #222)

12. diacylglycerol acyltransferase (1-16:1, 2-16:1, 3-16:1), ER membrane, EC 2.3.1.20, 2.3.1.22, 2.3.1.26
   palmitoleoyl-CoA(4-) + diglyceride (1-16:1, 2-16:1) → CoA + triglyceride (1-16:1, 2-16:1, 3-16:1)  (endoplasmic reticulum membrane)
   Genes: ARE1 or ARE2 or DGA1
   Evidence: PMID 22345606

13. 1-acyl-sn-glycerol-3-phosphate acyltransferase (1-16:1, 2-18:1), ER membrane, EC 2.3.1.23, 2.3.1.51
   oleoyl-CoA + 1-acyl-sn-glycerol 3-phosphate (16:1) → CoA + phosphatidate (1-16:1, 2-18:1)  (endoplasmic reticulum membrane)
   Genes: SLC1 or ALE1
   Evidence: PMID 22345606

14. PA phosphatase (1-16:1, 2-18:1), ER membrane, EC 3.1.3.4
   H2O + phosphatidate (1-16:1, 2-18:1) → 2 H+ + phosphate + diglyceride (1-16:1, 2-18:1)  (endoplasmic reticulum membrane)
   Genes: PAH1
   Evidence: PMID 22345606
   Note: model.S(1281,1039) curated (PR #222)

15. glycerol-3-phosphate acyltransferase (18:0), ER membrane, EC 2.3.1.15, 2.3.1.42
   2 H+ + stearoyl-CoA + glycerol 3-phosphate → CoA + 1-acyl-sn-glycerol 3-phosphate (18:0)  (endoplasmic reticulum membrane)
   Genes: GPT2
   Evidence: PMID 22345606
   Note: model.S(1281,1002) curated (PR #222)

16. 1-acyl-sn-glycerol-3-phosphate acyltransferase (1-18:0, 2-16:1), ER membrane, EC 2.3.1.23, 2.3.1.51
   palmitoleoyl-CoA(4-) + 1-acyl-sn-glycerol 3-phosphate (18:0) → CoA + phosphatidate (1-18:0, 2-16:1)  (endoplasmic reticulum membrane)
   Genes: ALE1
   Evidence: PMID 22345606

17. PA phosphatase (1-18:0, 2-16:1), ER membrane, EC 3.1.3.4
   H2O + phosphatidate (1-18:0, 2-16:1) → 2 H+ + phosphate + diglyceride (1-18:0, 2-16:1)  (endoplasmic reticulum membrane)
   Genes: PAH1
   Evidence: PMID 22345606
   Note: model.S(1281,1040) curated (PR #222)

18. 1-acyl-sn-glycerol-3-phosphate acyltransferase (1-18:0, 2-18:1), ER membrane, EC 2.3.1.23, 2.3.1.51
   oleoyl-CoA + 1-acyl-sn-glycerol 3-phosphate (18:0) → CoA + phosphatidate (1-18:0, 2-18:1)  (endoplasmic reticulum membrane)
   Genes: SLC1 or ALE1
   Evidence: PMID 22345606

19. PA phosphatase (1-18:0, 2-18:1), ER membrane, EC 3.1.3.4
   H2O + phosphatidate (1-18:0, 2-18:1) → 2 H+ + phosphate + diglyceride (1-18:0, 2-18:1)  (endoplasmic reticulum membrane)
   Genes: PAH1
   Evidence: PMID 22345606
   Note: model.S(1281,1041) curated (PR #222)

20. glycerol-3-phosphate acyltransferase (18:0), lipid particle, EC 2.3.1.15, 2.3.1.42
   glycerol 3-phosphate [lipid particle] + 2 H+ [endoplasmic reticulum membrane] + stearoyl-CoA [lipid particle] → CoA [lipid particle] + 1-acyl-sn-glycerol 3-phosphate (18:0) [lipid particle]
   Genes: GPT2
   Evidence: PMID 22345606
   Note: model.S(1281,1010) curated (PR #222)

21. 1-acyl-sn-glycerol-3-phosphate acyltransferase (1-18:0, 2-18:1), lipid particle, EC 2.3.1.51, 3.1.1.3
   oleoyl-CoA + 1-acyl-sn-glycerol 3-phosphate (18:0) → CoA + phosphatidate (1-18:0, 2-18:1)  (lipid particle)
   Genes: SLC1 or TGL4 or TGL5
   Evidence: PMID 22345606

22. 1-acyl-sn-glycerol-3-phosphate acyltransferase (1-18:1, 2-16:1), ER membrane, EC 2.3.1.23, 2.3.1.51
   palmitoleoyl-CoA(4-) + 1-acyl-sn-glycerol 3-phosphate (18:1) → CoA + phosphatidate (1-18:1, 2-16:1)  (endoplasmic reticulum membrane)
   Genes: ALE1
   Evidence: PMID 22345606

23. PA phosphatase (1-18:1, 2-16:1), ER membrane, EC 3.1.3.4
   H2O + phosphatidate (1-18:1, 2-16:1) → 2 H+ + phosphate + diglyceride (1-18:1, 2-16:1)  (endoplasmic reticulum membrane)
   Genes: PAH1
   Evidence: PMID 22345606
   Note: model.S(1281,1042) curated (PR #222)

24. 1-acyl-sn-glycerol-3-phosphate acyltransferase (1-18:1, 2-18:1), ER membrane, EC 2.3.1.23, 2.3.1.51
   oleoyl-CoA + 1-acyl-sn-glycerol 3-phosphate (18:1) → CoA + phosphatidate (1-18:1, 2-18:1)  (endoplasmic reticulum membrane)
   Genes: SLC1 or ALE1
   Evidence: PMID 22345606

25. PA phosphatase (1-18:1, 2-18:1), ER membrane, EC 3.1.3.4
   H2O + phosphatidate (1-18:1, 2-18:1) → 2 H+ + phosphate + diglyceride (1-18:1, 2-18:1)  (endoplasmic reticulum membrane)
   Genes: PAH1
   Evidence: PMID 22345606
   Note: model.S(1281,1043) curated (PR #222)

26. 1-acyl-sn-glycerol-3-phosphate acyltransferase (1-16:0, 2-18:1), lipid particle, EC 2.3.1.51, 3.1.1.3
   oleoyl-CoA + 1-acyl-sn-glycerol 3-phosphate (16:0) → CoA + phosphatidate (1-16:0, 2-18:1)  (lipid particle)
   Genes: SLC1 or TGL4 or TGL5
   Evidence: PMID 22345606

27. 1-acyl-sn-glycerol-3-phosphate acyltransferase (1-16:1, 2-18:1), lipid particle, EC 2.3.1.51, 3.1.1.3
   oleoyl-CoA + 1-acyl-sn-glycerol 3-phosphate (16:1) → CoA + phosphatidate (1-16:1, 2-18:1)  (lipid particle)
   Genes: SLC1 or TGL4 or TGL5
   Evidence: PMID 22345606

28. 1-acyl-sn-glycerol-3-phosphate acyltransferase (1-18:1, 2-18:1), lipid particle, EC 2.3.1.51, 3.1.1.3
   oleoyl-CoA + 1-acyl-sn-glycerol 3-phosphate (18:1) → CoA + phosphatidate (1-18:1, 2-18:1)  (lipid particle)
   Genes: SLC1 or TGL4 or TGL5
   Evidence: PMID 22345606

29. TAG lipase (1-16:0, 2-16:1, 3-16:0), lipid particle, EC 3.1.1.-, 3.1.1.3
   triglyceride (1-16:0, 2-16:1, 3-16:0) + H2O → H+ + palmitate + diglyceride (1-16:0, 2-16:1)  (lipid particle)
   Genes: LDH1 or TGL4 or TGL3 or TGL5 or ATG15
   Evidence: PMID 22345606

30. TAG lipase (1-16:0, 2-16:1, 3-16:1), lipid particle, EC 3.1.1.-, 3.1.1.3
   triglyceride (1-16:0, 2-16:1, 3-16:1) + H2O → H+ + palmitoleate + diglyceride (1-16:0, 2-16:1)  (lipid particle)
   Genes: LDH1 or TGL4 or TGL3 or TGL5
   Evidence: PMID 22345606

31. TAG lipase (1-16:0, 2-16:1, 3-18:0), lipid particle, EC 3.1.1.-, 3.1.1.3
   triglyceride (1-16:0, 2-16:1, 3-18:0) + H2O → H+ + stearate + diglyceride (1-16:0, 2-16:1)  (lipid particle)
   Genes: LDH1 or TGL4 or TGL3 or TGL5
   Evidence: PMID 22345606

32. TAG lipase (1-16:0, 2-16:1, 3-18:1), lipid particle, EC 3.1.1.-, 3.1.1.3
   triglyceride (1-16:0, 2-16:1, 3-18:1) + H2O → H+ + oleate + diglyceride (1-16:0, 2-16:1)  (lipid particle)
   Genes: LDH1 or TGL4 or TGL3 or TGL5
   Evidence: PMID 22345606

33. TAG lipase (1-16:1, 2-16:1, 3-16:0), lipid particle, EC 3.1.1.-, 3.1.1.3
   triglyceride (1-16:1, 2-16:1, 3-16:0) + H2O → H+ + palmitate + diglyceride (1-16:1, 2-16:1)  (lipid particle)
   Genes: LDH1 or TGL4 or TGL3 or TGL5
   Evidence: PMID 22345606

34. TAG lipase (1-16:1, 2-16:1, 3-16:1), lipid particle, EC 3.1.1.-, 3.1.1.3
   triglyceride (1-16:1, 2-16:1, 3-16:1) + H2O → H+ + palmitoleate + diglyceride (1-16:1, 2-16:1)  (lipid particle)
   Genes: LDH1 or TGL4 or TGL3 or TGL5
   Evidence: PMID 22345606

35. TAG lipase (1-16:1, 2-16:1, 3-18:0), lipid particle, EC 3.1.1.-, 3.1.1.3
   triglyceride (1-16:1, 2-16:1, 3-18:0) + H2O → H+ + stearate + diglyceride (1-16:1, 2-16:1)  (lipid particle)
   Genes: LDH1 or TGL4 or TGL3 or TGL5
   Evidence: PMID 22345606

36. TAG lipase (1-16:1, 2-16:1, 3-18:1), lipid particle, EC 3.1.1.-, 3.1.1.3
   triglyceride (1-16:1, 2-16:1, 3-18:1) + H2O → H+ + oleate + diglyceride (1-16:1, 2-16:1)  (lipid particle)
   Genes: LDH1 or TGL4 or TGL3 or TGL5
   Evidence: PMID 22345606

37. TAG lipase (1-18:0, 2-16:1, 3-16:0), lipid particle, EC 3.1.1.-, 3.1.1.3
   triglyceride (1-18:0, 2-16:1, 3-16:0) + H2O → H+ + palmitate + diglyceride (1-18:0, 2-16:1)  (lipid particle)
   Genes: LDH1 or TGL4 or TGL3 or TGL5
   Evidence: PMID 22345606

38. TAG lipase (1-18:0, 2-16:1, 3-16:1), lipid particle, EC 3.1.1.-, 3.1.1.3
   triglyceride (1-18:0, 2-16:1, 3-16:1) + H2O → H+ + palmitoleate + diglyceride (1-18:0, 2-16:1)  (lipid particle)
   Genes: LDH1 or TGL4 or TGL3 or TGL5
   Evidence: PMID 22345606

39. TAG lipase (1-18:0, 2-16:1, 3-18:0), lipid particle, EC 3.1.1.-, 3.1.1.3
   triglyceride (1-18:0, 2-16:1, 3-18:0) + H2O → H+ + stearate + diglyceride (1-18:0, 2-16:1)  (lipid particle)
   Genes: LDH1 or TGL4 or TGL3 or TGL5
   Evidence: PMID 22345606

40. TAG lipase (1-18:0, 2-16:1, 3-18:1), lipid particle, EC 3.1.1.-, 3.1.1.3
   triglyceride (1-18:0, 2-16:1, 3-18:1) + H2O → H+ + oleate + diglyceride (1-18:0, 2-16:1)  (lipid particle)
   Genes: LDH1 or TGL4 or TGL3 or TGL5
   Evidence: PMID 22345606

41. TAG lipase (1-18:1, 2-16:1, 3-16:0), lipid particle, EC 3.1.1.-, 3.1.1.3
   triglyceride (1-18:1, 2-16:1, 3-16:0) + H2O → H+ + palmitate + diglyceride (1-18:1, 2-16:1)  (lipid particle)
   Genes: LDH1 or TGL4 or TGL3 or TGL5
   Evidence: PMID 22345606

42. TAG lipase (1-18:1, 2-16:1, 3-16:1), lipid particle, EC 3.1.1.-, 3.1.1.3
   triglyceride (1-18:1, 2-16:1, 3-16:1) + H2O → H+ + palmitoleate + diglyceride (1-18:1, 2-16:1)  (lipid particle)
   Genes: LDH1 or TGL4 or TGL3 or TGL5
   Evidence: PMID 22345606

43. TAG lipase (1-18:1, 2-16:1, 3-18:0), lipid particle, EC 3.1.1.-, 3.1.1.3
   triglyceride (1-18:1, 2-16:1, 3-18:0) + H2O → H+ + stearate + diglyceride (1-18:1, 2-16:1)  (lipid particle)
   Genes: LDH1 or TGL4 or TGL3 or TGL5
   Evidence: PMID 22345606

44. TAG lipase (1-18:1, 2-16:1, 3-18:1), lipid particle, EC 3.1.1.-, 3.1.1.3
   triglyceride (1-18:1, 2-16:1, 3-18:1) + H2O → H+ + oleate + diglyceride (1-18:1, 2-16:1)  (lipid particle)
   Genes: LDH1 or TGL4 or TGL3 or TGL5
   Evidence: PMID 22345606

45. TAG lipase (1-16:0, 2-18:1, 3-16:0), lipid particle, EC 3.1.1.-, 3.1.1.3
   triglyceride (1-16:0, 2-18:1, 3-16:0) + H2O → H+ + palmitate + diglyceride (1-16:0, 2-18:1)  (lipid particle)
   Genes: LDH1 or TGL4 or TGL3 or TGL5
   Evidence: PMID 22345606

46. TAG lipase (1-16:0, 2-18:1, 3-16:1), lipid particle, EC 3.1.1.-, 3.1.1.3
   triglyceride (1-16:0, 2-18:1, 3-16:1) + H2O → H+ + palmitoleate + diglyceride (1-16:0, 2-18:1)  (lipid particle)
   Genes: LDH1 or TGL4 or TGL3 or TGL5
   Evidence: PMID 22345606

47. TAG lipase (1-16:0, 2-18:1, 3-18:0), lipid particle, EC 3.1.1.-, 3.1.1.3
   triglyceride (1-16:0, 2-18:1, 3-18:0) + H2O → H+ + stearate + diglyceride (1-16:0, 2-18:1)  (lipid particle)
   Genes: LDH1 or TGL4 or TGL3 or TGL5
   Evidence: PMID 22345606

48. TAG lipase (1-16:0, 2-18:1, 3-18:1), lipid particle, EC 3.1.1.-, 3.1.1.3
   triglyceride (1-16:0, 2-18:1, 3-18:1) + H2O → H+ + oleate + diglyceride (1-16:0, 2-18:1)  (lipid particle)
   Genes: LDH1 or TGL4 or TGL3 or TGL5
   Evidence: PMID 22345606

49. TAG lipase (1-16:1, 2-18:1, 3-16:0), lipid particle, EC 3.1.1.-, 3.1.1.3
   triglyceride (1-16:1, 2-18:1, 3-16:0) + H2O → H+ + palmitate + diglyceride (1-16:1, 2-18:1)  (lipid particle)
   Genes: LDH1 or TGL4 or TGL3 or TGL5
   Evidence: PMID 22345606

50. TAG lipase (1-16:1, 2-18:1, 3-16:1), lipid particle, EC 3.1.1.-, 3.1.1.3
   triglyceride (1-16:1, 2-18:1, 3-16:1) + H2O → H+ + palmitoleate + diglyceride (1-16:1, 2-18:1)  (lipid particle)
   Genes: LDH1 or TGL4 or TGL3 or TGL5
   Evidence: PMID 22345606

51. TAG lipase (1-16:1, 2-18:1, 3-18:0), lipid particle, EC 3.1.1.-, 3.1.1.3
   triglyceride (1-16:1, 2-18:1, 3-18:0) + H2O → H+ + stearate + diglyceride (1-16:1, 2-18:1)  (lipid particle)
   Genes: LDH1 or TGL4 or TGL3 or TGL5
   Evidence: PMID 22345606

52. TAG lipase (1-16:1, 2-18:1, 3-18:1), lipid particle, EC 3.1.1.-, 3.1.1.3
   triglyceride (1-16:1, 2-18:1, 3-18:1) + H2O → H+ + oleate + diglyceride (1-16:1, 2-18:1)  (lipid particle)
   Genes: LDH1 or TGL4 or TGL3 or TGL5
   Evidence: PMID 22345606

53. TAG lipase (1-18:0, 2-18:1, 3-16:0), lipid particle, EC 3.1.1.-, 3.1.1.3
   triglyceride (1-18:0, 2-18:1, 3-16:0) + H2O → H+ + palmitate + diglyceride (1-18:0, 2-18:1)  (lipid particle)
   Genes: LDH1 or TGL4 or TGL3 or TGL5
   Evidence: PMID 22345606

54. TAG lipase (1-18:0, 2-18:1, 3-16:1), lipid particle, EC 3.1.1.-, 3.1.1.3
   triglyceride (1-18:0, 2-18:1, 3-16:1) + H2O → H+ + palmitoleate + diglyceride (1-18:0, 2-18:1)  (lipid particle)
   Genes: LDH1 or TGL4 or TGL3 or TGL5
   Evidence: PMID 22345606

55. TAG lipase (1-18:0, 2-18:1, 3-18:0), lipid particle, EC 3.1.1.-, 3.1.1.3
   triglyceride (1-18:0, 2-18:1, 3-18:0) + H2O → H+ + stearate + diglyceride (1-18:0, 2-18:1)  (lipid particle)
   Genes: LDH1 or TGL4 or TGL3 or TGL5
   Evidence: PMID 22345606

56. TAG lipase (1-18:0, 2-18:1, 3-18:1), lipid particle, EC 3.1.1.-, 3.1.1.3
   triglyceride (1-18:0, 2-18:1, 3-18:1) + H2O → H+ + oleate + diglyceride (1-18:0, 2-18:1)  (lipid particle)
   Genes: LDH1 or TGL4 or TGL3 or TGL5
   Evidence: PMID 22345606

57. TAG lipase (1-18:1, 2-18:1, 3-16:0), lipid particle, EC 3.1.1.-, 3.1.1.3
   triglyceride (1-18:1, 2-18:1, 3-16:0) + H2O → H+ + palmitate + diglyceride (1-18:1, 2-18:1)  (lipid particle)
   Genes: LDH1 or TGL4 or TGL3 or TGL5
   Evidence: PMID 22345606

58. TAG lipase (1-18:1, 2-18:1, 3-16:1), lipid particle, EC 3.1.1.-, 3.1.1.3
   triglyceride (1-18:1, 2-18:1, 3-16:1) + H2O → H+ + palmitoleate + diglyceride (1-18:1, 2-18:1)  (lipid particle)
   Genes: LDH1 or TGL4 or TGL3 or TGL5
   Evidence: PMID 22345606

59. TAG lipase (1-18:1, 2-18:1, 3-18:0), lipid particle, EC 3.1.1.-, 3.1.1.3
   triglyceride (1-18:1, 2-18:1, 3-18:0) + H2O → H+ + stearate + diglyceride (1-18:1, 2-18:1)  (lipid particle)
   Genes: LDH1 or TGL4 or TGL3 or TGL5
   Evidence: PMID 22345606

60. TAG lipase (1-18:1, 2-18:1, 3-18:1), lipid particle, EC 3.1.1.-, 3.1.1.3
   triglyceride (1-18:1, 2-18:1, 3-18:1) + H2O → H+ + oleate + diglyceride (1-18:1, 2-18:1)  (lipid particle)
   Genes: LDH1 or TGL4 or TGL3 or TGL5
   Evidence: PMID 22345606

61. lysoPE (1-16:1) oleoyl-CoA acyltransferase, lipid particle, EC 3.1.1.3
   oleoyl-CoA + 1-acylglycerophosphoethanolamine (16:1) → CoA + phosphatidylethanolamine (1-16:1, 2-18:1)  (lipid particle)
   Genes: TGL3
   Evidence: PMID 20016004

62. PA kinase (1-16:0, 2-16:1), Golgi membrane
   phosphatidate (1-16:0, 2-16:1) + H+ + ATP ⇌ ADP + 1,2-diacylglycerol 3-diphosphate (1-16:0, 2-16:1)  (Golgi membrane)
   Note: model.S(1640,2934) curated (PR #222)

63. PA kinase (1-16:1, 2-16:1), Golgi membrane
   phosphatidate (1-16:1, 2-16:1) + H+ + ATP ⇌ ADP + 1,2-diacylglycerol 3-diphosphate (1-16:1, 2-16:1)  (Golgi membrane)
   Note: model.S(1640,2935) curated (PR #222)

64. PA kinase (1-18:0, 2-16:1), Golgi membrane
   phosphatidate (1-18:0, 2-16:1) + H+ + ATP ⇌ ADP + 1,2-diacylglycerol 3-diphosphate (1-18:0, 2-16:1)  (Golgi membrane)
   Note: model.S(1640,2936) curated (PR #222)

65. PA kinase (1-18:1, 2-16:1), Golgi membrane
   phosphatidate (1-18:1, 2-16:1) + H+ + ATP ⇌ ADP + 1,2-diacylglycerol 3-diphosphate (1-18:1, 2-16:1)  (Golgi membrane)
   Note: model.S(1640,2937) curated (PR #222)

66. PA kinase (1-16:0, 2-18:1), Golgi membrane
   phosphatidate (1-16:0, 2-18:1) + H+ + ATP ⇌ ADP + 1,2-diacylglycerol 3-diphosphate (1-16:0, 2-18:1)  (Golgi membrane)
   Note: model.S(1640,2938) curated (PR #222)

67. PA kinase (1-16:1, 2-18:1), Golgi membrane
   phosphatidate (1-16:1, 2-18:1) + H+ + ATP ⇌ ADP + 1,2-diacylglycerol 3-diphosphate (1-16:1, 2-18:1)  (Golgi membrane)
   Note: model.S(1640,2939) curated (PR #222)

68. PA kinase (1-18:0, 2-18:1), Golgi membrane
   phosphatidate (1-18:0, 2-18:1) + H+ + ATP ⇌ ADP + 1,2-diacylglycerol 3-diphosphate (1-18:0, 2-18:1)  (Golgi membrane)
   Note: model.S(1640,2940) curated (PR #222)

69. PA kinase (1-18:1, 2-18:1), Golgi membrane
   phosphatidate (1-18:1, 2-18:1) + H+ + ATP ⇌ ADP + 1,2-diacylglycerol 3-diphosphate (1-18:1, 2-18:1)  (Golgi membrane)
   Note: model.S(1640,2941) curated (PR #222)

70. PA kinase (1-16:0, 2-16:1), vacuolar membrane
   phosphatidate (1-16:0, 2-16:1) + H+ + ATP ⇌ ADP + 1,2-diacylglycerol 3-diphosphate (1-16:0, 2-16:1)  (vacuolar membrane)
   Note: model.S(1658,2942) curated (PR #222)

71. PA kinase (1-16:1, 2-16:1), vacuolar membrane
   phosphatidate (1-16:1, 2-16:1) + H+ + ATP ⇌ ADP + 1,2-diacylglycerol 3-diphosphate (1-16:1, 2-16:1)  (vacuolar membrane)
   Note: model.S(1658,2943) curated (PR #222)

72. PA kinase (1-18:0, 2-16:1), vacuolar membrane
   phosphatidate (1-18:0, 2-16:1) + H+ + ATP ⇌ ADP + 1,2-diacylglycerol 3-diphosphate (1-18:0, 2-16:1)  (vacuolar membrane)
   Note: model.S(1658,2944) curated (PR #222)

73. PA kinase (1-18:1, 2-16:1), vacuolar membrane
   phosphatidate (1-18:1, 2-16:1) + H+ + ATP ⇌ ADP + 1,2-diacylglycerol 3-diphosphate (1-18:1, 2-16:1)  (vacuolar membrane)
   Note: model.S(1658,2945) curated (PR #222)

74. PA kinase (1-16:0, 2-18:1), vacuolar membrane
   phosphatidate (1-16:0, 2-18:1) + H+ + ATP ⇌ ADP + 1,2-diacylglycerol 3-diphosphate (1-16:0, 2-18:1)  (vacuolar membrane)
   Note: model.S(1658,2946) curated (PR #222)

75. PA kinase (1-16:1, 2-18:1), vacuolar membrane
   phosphatidate (1-16:1, 2-18:1) + H+ + ATP ⇌ ADP + 1,2-diacylglycerol 3-diphosphate (1-16:1, 2-18:1)  (vacuolar membrane)
   Note: model.S(1658,2947) curated (PR #222)

76. PA kinase (1-18:0, 2-18:1), vacuolar membrane
   phosphatidate (1-18:0, 2-18:1) + H+ + ATP ⇌ ADP + 1,2-diacylglycerol 3-diphosphate (1-18:0, 2-18:1)  (vacuolar membrane)
   Note: model.S(1658,2948) curated (PR #222)

77. PA kinase (1-18:1, 2-18:1), vacuolar membrane
   phosphatidate (1-18:1, 2-18:1) + H+ + ATP ⇌ ADP + 1,2-diacylglycerol 3-diphosphate (1-18:1, 2-18:1)  (vacuolar membrane)
   Note: model.S(1658,2949) curated (PR #222)

78. acyl-CoA:sn-glycerol-3-phosphate 1-O-acyltransferase, EC 2.3.1.51
   Acyl-CoA + 1-acyl-sn-glycerol 3-phosphate ⇌ CoA + 1,2-diacyl-sn-glycerol 3-phosphate  (endoplasmic reticulum)
   Genes: ICT1 or LOA1
   Note: added after new annotation (PR #142)

79. Glycerol-2-phosphate phosphohydrolase, EC 3.1.3.19
   H2O + glycerol 2-phosphate(2-) → glycerol + phosphate  (cytoplasm)
   Note: added after the Biolog update (PR #149); rhea:13105;glycerol 2-phosphate(2-)_P Source

80. glycerol-1-phosphate phosphohydrolase
   H2O + glycerol 1-phosphate → glycerol + phosphate  (cytoplasm)
   Genes: GPP1 or GPP2
   Note: added after the Biolog update (PR #149); glycerol 1-phosphate_P Source